Pathway: Metabolic pathways - Acinetobacter dispersus (part 7 of 7)
KEGG pathway ads01100
Organism: Acinetobacter dispersus (Prokaryotes > Bacteria > other Gammaproteobacteria > Acinetobacter)
Derived from the reference map by orthology, which does not show that the pathway is active here.
Only part of this genome's gene assignments is listed here.

Further reactions:
  L-Noradrenaline <=> 3,4-Dihydroxymandelaldehyde. L-Noradrenaline + H2O + Oxygen <=> 3,4-Dihydroxymandelaldehyde + Ammonia + Hydrogen peroxide (R02532, EC 1.4.3.4). Catalysed by monoamine oxidase: FPL17_05220.
  3,4-Dihydroxymandelaldehyde <=> L-Adrenaline. L-Adrenaline + H2O + Oxygen <=> 3,4-Dihydroxymandelaldehyde + Methylamine + Hydrogen peroxide (R02919, EC 1.4.3.4). Catalysed by monoamine oxidase: FPL17_05220.
  L-Metanephrine <=> 3-Methoxy-4-hydroxyphenylglycolaldehyde. L-Metanephrine + H2O + Oxygen <=> 3-Methoxy-4-hydroxyphenylglycolaldehyde + Hydrogen peroxide + Methylamine (R04894, EC 1.4.3.4). Catalysed by monoamine oxidase: FPL17_05220.
  3,4-Dihydroxymandelaldehyde <=> 3,4-Dihydroxyphenylethyleneglycol. 3,4-Dihydroxyphenylethyleneglycol + NAD+ <=> 3,4-Dihydroxymandelaldehyde + NADH + H+ (R04880, EC 1.1.1.1). Catalysed by alcohol dehydrogenase: FPL17_06590, FPL17_18750; S-(hydroxymethyl)glutathione dehydrogenase / alcohol dehydrogenase: FPL17_04755.
  L-Normetanephrine <=> 3-Methoxy-4-hydroxyphenylglycolaldehyde. L-Normetanephrine + H2O + Oxygen <=> 3-Methoxy-4-hydroxyphenylglycolaldehyde + Ammonia + Hydrogen peroxide (R04893, EC 1.4.3.4). Catalysed by monoamine oxidase: FPL17_05220.
  L-Glutamate 5-semialdehyde <=> L-Glutamate. L-Glutamate 5-semialdehyde + NAD+ + H2O <=> L-Glutamate + NADH + H+ (R00245, EC 1.2.1.88). Catalysed by RHH-type transcriptional regulator, proline utilization regulon repressor / proline dehydrogenase / delta 1-pyrroline-5-carboxylate dehydrogenase: putA.
  3'-Phosphoadenylyl sulfate <=> Adenylyl sulfate. 3'-Phosphoadenylyl sulfate + H2O <=> Adenylyl sulfate + Orthophosphate (R00508, EC 3.1.3.7). Catalysed by 3'(2'), 5'-bisphosphate nucleotidase: FPL17_07385.
  sn-Glycerol 3-phosphate <=> Glycerone phosphate. sn-Glycerol 3-phosphate + NAD+ <=> Glycerone phosphate + NADH + H+ (R00842, EC 1.1.1.94). Catalysed by glycerol-3-phosphate dehydrogenase (NAD(P)+): FPL17_07260.
  sn-Glycerol 3-phosphate <=> Glycerone phosphate. sn-Glycerol 3-phosphate + NADP+ <=> Glycerone phosphate + NADPH + H+ (R00844, EC 1.1.1.94). Catalysed by glycerol-3-phosphate dehydrogenase (NAD(P)+): FPL17_07260.
  sn-Glycerol 3-phosphate <=> Glycerol. ATP + Glycerol <=> ADP + sn-Glycerol 3-phosphate (R00847, EC 2.7.1.30). Catalysed by glycerol kinase: glpK (FPL17_00400).
  sn-Glycerol 3-phosphate <=> Glycerone phosphate. sn-Glycerol 3-phosphate + FAD <=> Glycerone phosphate + FADH2 (R00848, EC 1.1.5.3). Catalysed by glycerol-3-phosphate dehydrogenase: FPL17_00410.
  1-Organyl-2-lyso-sn-glycero-3-phosphocholine <=> 1-Radyl-2-acyl-sn-glycero-3-phosphocholine. 1-Radyl-2-acyl-sn-glycero-3-phosphocholine + H2O <=> 1-Organyl-2-lyso-sn-glycero-3-phosphocholine + Carboxylate (R07387, EC 3.1.1.4). Catalysed by phospholipase A1/A2: FPL17_04535.
  1,2-Diacyl-sn-glycerol <=> Phosphatidate. ATP + 1,2-Diacyl-sn-glycerol <=> ADP + Phosphatidate (R02240, EC 2.7.1.107). Catalysed by diacylglycerol kinase (ATP): FPL17_00445.
  1-Aminocyclopropane-1-carboxylate <=> 2-Oxobutanoate. 1-Aminocyclopropane-1-carboxylate + H2O <=> 2-Oxobutanoate + Ammonia (R00997, EC 3.5.99.7). Catalysed by 1-aminocyclopropane-1-carboxylate deaminase: FPL17_10535.
  Ethanolamine <=> Acetaldehyde. Ethanolamine <=> Acetaldehyde + Ammonia (R00749, EC 4.3.1.7). Catalysed by ethanolamine ammonia-lyase large subunit: FPL17_07620; ethanolamine ammonia-lyase small subunit: FPL17_07625.
  CDP-diacylglycerol <=> Phosphatidylglycerophosphate. CDP-diacylglycerol + sn-Glycerol 3-phosphate <=> CMP + Phosphatidylglycerophosphate (R01801, EC 2.7.8.5). Catalysed by CDP-diacylglycerol---glycerol-3-phosphate 3-phosphatidyltransferase: FPL17_05470, pgsA (FPL17_12650).
  Phosphatidylglycerophosphate <=> Phosphatidylglycerol. Phosphatidylglycerophosphate + H2O <=> Phosphatidylglycerol + Orthophosphate (R02029, EC 3.1.3.27). Catalysed by phosphatidylglycerophosphatase A: FPL17_14735.
  D-Glucose 6-phosphate <=> D-Fructose 6-phosphate (R00771, EC 5.3.1.9). Catalysed by glucose-6-phosphate isomerase: FPL17_13870.
  Glutathione <=> Cys-Gly. Glutathione + H2O <=> Cys-Gly + L-Glutamate (R00494, EC 3.4.19.13). Catalysed by gamma-glutamyltranspeptidase / glutathione hydrolase: ggt (FPL17_09650).
  Cys-Gly <=> Glycine + L-Cysteine. Cys-Gly + H2O <=> L-Cysteine + Glycine (R00899, EC 3.4.11.2). Catalysed by aminopeptidase N: pepN (FPL17_07555).
  Glutathione <=> (5-L-Glutamyl)-L-amino acid. Glutathione + L-Amino acid <=> Cys-Gly + (5-L-Glutamyl)-L-amino acid (R01262, EC 2.3.2.2). Catalysed by gamma-glutamyltranspeptidase / glutathione hydrolase: ggt.
  Glutathione <=> R-S-Glutathione. RX + Glutathione <=> Halide + R-S-Glutathione (R03522, EC 2.5.1.18). Catalysed by glutathione S-transferase: FPL17_03245, FPL17_06565, FPL17_07015, FPL17_09350, FPL17_10670, FPL17_12165, FPL17_13550, FPL17_15005.
  R-S-Glutathione <=> R-S-Cysteinylglycine. R-S-Glutathione + H2O <=> R-S-Cysteinylglycine + L-Glutamate (R03916, EC 2.3.2.2). Catalysed by gamma-glutamyltranspeptidase / glutathione hydrolase: ggt.
  R-S-Cysteinylglycine <=> S-Substituted L-cysteine. R-S-Cysteinylglycine + H2O <=> S-Substituted L-cysteine + Glycine (R04951, EC 3.4.11.2). Catalysed by aminopeptidase N: pepN.
  Glutathione disulfide <=> Glutathione. 2 Glutathione + NADP+ <=> Glutathione disulfide + NADPH + H+ (R00115, EC 1.8.1.7). Catalysed by glutathione reductase (NADPH): gorA (FPL17_06020).
  Glutathione disulfide <=> Glutathione. Hydrogen peroxide + 2 Glutathione <=> Glutathione disulfide + 2 H2O (R00274, EC 1.11.1.9). Catalysed by glutathione peroxidase: FPL17_07135, FPL17_13450, FPL17_15095.
  L-Fuculose 1-phosphate <=> Glycerone phosphate. L-Fuculose 1-phosphate <=> Glycerone phosphate + (S)-Lactaldehyde (R02262, EC 4.1.2.17). Catalysed by L-fuculose-phosphate aldolase: FPL17_09330.
  Nitroalkane <=> Nitrite. Ethylnitronate + Oxygen + Reduced FMN <=> Acetaldehyde + Nitrite + FMN + H2O (R00025, EC 1.13.12.16). Catalysed by nitronate monooxygenase: FPL17_00540, FPL17_05020.
  (R)-Malate <=> Pyruvate. (R)-Malate + NAD+ <=> Pyruvate + CO2 + NADH + H+ (R00215, EC 1.1.1.83). Catalysed by tartrate dehydrogenase/decarboxylase / D-malate dehydrogenase: FPL17_02675.
  L-Asparagine <=> L-Aspartate. L-Asparagine + H2O <=> L-Aspartate + Ammonia (R00485, EC 3.5.1.1). Catalysed by L-asparaginase: FPL17_12045.
  Formamide <=> Ammonia. Formamide + H2O <=> Formate + Ammonia (R00524, EC 3.5.1.49). Catalysed by formamidase: FPL17_01925.
  ITP <=> IMP. ITP + H2O <=> IMP + Diphosphate (R00720, EC 3.6.1.66). Catalysed by XTP/dITP diphosphohydrolase: rdgB; nucleoside triphosphate diphosphatase: mazG.
  ITP <=> IDP. ATP + IDP <=> ADP + ITP (R00722, EC 2.7.4.6). Catalysed by nucleoside-diphosphate kinase: FPL17_17230.
  Ethanol <=> Acetaldehyde. Ethanol + NADP+ <=> Acetaldehyde + NADPH + H+ (R00746, EC 1.1.1.2). Catalysed by alcohol/geraniol dehydrogenase (NADP+): FPL17_14620.
  Ethanol <=> Acetaldehyde. Ethanol + NAD+ <=> Acetaldehyde + NADH + H+ (R00754, EC 1.1.1.1). Catalysed by alcohol dehydrogenase: FPL17_06590, FPL17_18750; S-(hydroxymethyl)glutathione dehydrogenase / alcohol dehydrogenase: FPL17_04755.
  ADP-ribose <=> D-Ribose 5-phosphate. ADP-ribose + H2O <=> AMP + D-Ribose 5-phosphate (R01054, EC 3.6.1.13, 3.6.1.-). Catalysed by ADP-ribose diphosphatase: FPL17_12940.
  Butanal <=> Butanoyl-CoA. Butanal + CoA + NAD+ <=> Butanoyl-CoA + NADH + H+ (R01172, EC 1.2.1.10). Catalysed by acetaldehyde dehydrogenase: FPL17_05440.
  O-Acetyl-L-homoserine <=> L-Homocysteine. O-Acetyl-L-homoserine + Hydrogen sulfide <=> L-Homocysteine + Acetate (R01287, EC 2.5.1.49). Catalysed by O-acetylhomoserine (thiol)-lyase: FPL17_15730.
  Acyl-[acyl-carrier protein] <=> trans-2,3-Dehydroacyl-[acyl-carrier protein]. Acyl-[acyl-carrier protein] + NADP+ <=> trans-2,3-Dehydroacyl-[acyl-carrier protein] + NADPH + H+ (R01404, EC 1.3.1.10). Catalysed by enoyl-[acyl-carrier protein] reductase I: FPL17_11570.
  Cob(I)alamin <=> Cobamide coenzyme. ATP + Cob(I)alamin <=> Triphosphate + Cobamide coenzyme (R01492, EC 2.5.1.17). Catalysed by cob(I)alamin adenosyltransferase: FPL17_17770.
  Deoxycytidine <=> dCMP. dCMP + H2O <=> Deoxycytidine + Orthophosphate (R01664, EC 3.1.3.5). Catalysed by 5'-nucleotidase: FPL17_17795; 5'/3'-nucleotidase: surE.
  Pyridoxal <=> Pyridoxamine. Pyridoxamine + H2O + Oxygen <=> Pyridoxal + Ammonia + Hydrogen peroxide (R01710, EC 1.4.3.5). Catalysed by pyridoxamine 5'-phosphate oxidase: pdxH.
  Pyridoxal <=> Pyridoxine. Pyridoxine + Oxygen <=> Pyridoxal + Hydrogen peroxide (R01711, EC 1.4.3.5). Catalysed by pyridoxamine 5'-phosphate oxidase: pdxH.
  (R)-S-Lactoylglutathione <=> (R)-Lactate. (R)-S-Lactoylglutathione + H2O <=> Glutathione + (R)-Lactate (R01736, EC 3.1.2.6). Catalysed by hydroxyacylglutathione hydrolase: gloB (FPL17_08020), FPL17_12295.
  2-Keto-D-gluconic acid <=> D-Gluconic acid. D-Gluconic acid + NADP+ <=> 2-Keto-D-gluconic acid + NADPH + H+ (R01739, EC 1.1.1.215). Catalysed by glyoxylate/hydroxypyruvate/2-ketogluconate reductase: FPL17_01735.
  O-Acetyl-L-homoserine <=> L-Homoserine. Acetyl-CoA + L-Homoserine <=> CoA + O-Acetyl-L-homoserine (R01776, EC 2.3.1.31). Catalysed by homoserine O-acetyltransferase/O-succinyltransferase: FPL17_16845.
  Quinate <=> 3-Dehydroquinate. Quinate + PQQ <=> PQQH2 + 3-Dehydroquinate (R01873, EC 1.1.5.8). Catalysed by quinate dehydrogenase (quinone): FPL17_02780.
  O-Acetyl-L-homoserine <=> L-Homocysteine. O-Acetyl-L-homoserine + Thiosulfate + Thioredoxin + H+ <=> L-Homocysteine + Sulfite + Thioredoxin disulfide + Acetate (R02026). Catalysed by O-acetylhomoserine (thiol)-lyase: FPL17_15730.
  N-Methylhistamine <=> Methylimidazole acetaldehyde. N-Methylhistamine + H2O + Oxygen <=> Methylimidazole acetaldehyde + Ammonia + Hydrogen peroxide (R04674, EC 1.4.3.4). Catalysed by monoamine oxidase: FPL17_05220.
  Arachidonate <=> Phosphatidylcholine. Phosphatidylcholine + H2O <=> 1-Acyl-sn-glycero-3-phosphocholine + Arachidonate (R01317, EC 3.1.1.4). Catalysed by phospholipase A1/A2: FPL17_04535.
  Nicotinamide-beta-riboside <=> Nicotinamide D-ribonucleotide. Nicotinamide D-ribonucleotide + H2O <=> Nicotinamide-beta-riboside + Orthophosphate (R02323, EC 3.1.3.5). Catalysed by 5'-nucleotidase: FPL17_17795; 5'/3'-nucleotidase: surE.
  Nicotinamide D-ribonucleotide <=> NAD+. NAD+ + H2O <=> AMP + Nicotinamide D-ribonucleotide (R00103, EC 3.6.1.22, 3.6.1.9). Catalysed by NAD+ diphosphatase: nudC; nucleoside triphosphate diphosphatase: mazG.
  Deoxycytidine <=> Deoxyuridine. Deoxycytidine + H2O <=> Deoxyuridine + Ammonia (R02485, EC 3.5.4.5). Catalysed by cytidine deaminase: FPL17_14480.
  Deoxyuridine <=> dUMP. dUMP + H2O <=> Deoxyuridine + Orthophosphate (R02102, EC 3.1.3.5). Catalysed by 5'-nucleotidase: FPL17_17795; 5'/3'-nucleotidase: surE.
  (R)-S-Lactoylglutathione <=> Methylglyoxal. (R)-S-Lactoylglutathione <=> Glutathione + Methylglyoxal (R02530, EC 4.4.1.5). Catalysed by lactoylglutathione lyase: gloA (FPL17_01990).
  beta-D-Fructose 6-phosphate <=> alpha-D-Glucose 6-phosphate. alpha-D-Glucose 6-phosphate <=> beta-D-Fructose 6-phosphate (R02740, EC 5.3.1.9). Catalysed by glucose-6-phosphate isomerase: FPL17_13870.
  3-Oxoacyl-[acyl-carrier protein] <=> (3R)-3-Hydroxyacyl-[acyl-carrier protein]. (3R)-3-Hydroxyacyl-[acyl-carrier protein] + NADP+ <=> 3-Oxoacyl-[acyl-carrier protein] + NADPH + H+ (R02767, EC 1.1.1.100). Catalysed by 3-oxoacyl-[acyl-carrier protein] reductase: FPL17_05175, FPL17_07325, FPL17_09130, fabG, FPL17_15385.
  (3R)-3-Hydroxyacyl-[acyl-carrier protein] <=> trans-2,3-Dehydroacyl-[acyl-carrier protein]. (3R)-3-Hydroxyacyl-[acyl-carrier protein] <=> trans-2,3-Dehydroacyl-[acyl-carrier protein] + H2O (R10208, EC 4.2.1.59). Catalysed by 3-hydroxyacyl-[acyl-carrier-protein] dehydratase: fabZ.
  UDP-N-acetylmuramoyl-L-alanine <=> UDP-N-acetylmuramoyl-L-alanyl-D-glutamate. ATP + UDP-N-acetylmuramoyl-L-alanine + D-Glutamate <=> ADP + Orthophosphate + UDP-N-acetylmuramoyl-L-alanyl-D-glutamate (R02783, EC 6.3.2.9). Catalysed by UDP-N-acetylmuramoylalanine--D-glutamate ligase: FPL17_12965.
  UDP-N-acetylmuramoyl-L-alanyl-gamma-D-glutamyl-L-lysine <=> UDPMurNAc(oyl-L-Ala-D-gamma-Glu-L-Lys-D-Ala-D-Ala). ATP + UDP-N-acetylmuramoyl-L-alanyl-gamma-D-glutamyl-L-lysine + D-Alanyl-D-alanine <=> ADP + Orthophosphate + UDPMurNAc(oyl-L-Ala-D-gamma-Glu-L-Lys-D-Ala-D-Ala) (R04573, EC 6.3.2.10). Catalysed by UDP-N-acetylmuramoyl-tripeptide--D-alanyl-D-alanine ligase: FPL17_15845.
  UDPMurNAc(oyl-L-Ala-D-gamma-Glu-L-Lys-D-Ala-D-Ala) <=> MurAc(oyl-L-Ala-D-gamma-Glu-L-Lys-D-Ala-D-Ala)-diphospho-undecaprenol. UDPMurNAc(oyl-L-Ala-D-gamma-Glu-L-Lys-D-Ala-D-Ala) + di-trans,poly-cis-Undecaprenyl phosphate <=> UMP + MurAc(oyl-L-Ala-D-gamma-Glu-L-Lys-D-Ala-D-Ala)-diphospho-undecaprenol (R05629, EC 2.7.8.13). Catalysed by phospho-N-acetylmuramoyl-pentapeptide-transferase: FPL17_15850.
  MurAc(oyl-L-Ala-D-gamma-Glu-L-Lys-D-Ala-D-Ala)-diphospho-undecaprenol <=> Undecaprenyl-diphospho-N-acetylmuramoyl-(N-acetylglucosamine)-L-alanyl-gamma-D-glutamyl-L-lysyl-D-alanyl-D-alanine. MurAc(oyl-L-Ala-D-gamma-Glu-L-Lys-D-Ala-D-Ala)-diphospho-undecaprenol + UDP-N-acetyl-alpha-D-glucosamine <=> Undecaprenyl-diphospho-N-acetylmuramoyl-(N-acetylglucosamine)-L-alanyl-gamma-D-glutamyl-L-lysyl-D-alanyl-D-alanine + UDP (R05662, EC 2.4.1.227). Catalysed by UDP-N-acetylglucosamine--N-acetylmuramyl-(pentapeptide) pyrophosphoryl-undecaprenol N-acetylglucosamine transferase: murG.
  XTP <=> Xanthosine 5'-phosphate. XTP + H2O <=> Xanthosine 5'-phosphate + Diphosphate (R02720, EC 3.6.1.66). Catalysed by XTP/dITP diphosphohydrolase: rdgB.
  5-Hydroxyindoleacetaldehyde <=> Serotonin. Serotonin + H2O + Oxygen <=> 5-Hydroxyindoleacetaldehyde + Ammonia + Hydrogen peroxide (R02908, EC 1.4.3.4). Catalysed by monoamine oxidase: FPL17_05220.
  Pantetheine <=> Pantetheine 4'-phosphate. ATP + Pantetheine <=> ADP + Pantetheine 4'-phosphate (R02971, EC 2.7.1.33). Catalysed by type III pantothenate kinase: FPL17_10375.
  UDP-N-acetylmuramoyl-L-alanine <=> UDP-N-acetylmuramate. ATP + UDP-N-acetylmuramate + L-Alanine <=> ADP + Orthophosphate + UDP-N-acetylmuramoyl-L-alanine (R03193, EC 6.3.2.8). Catalysed by UDP-N-acetylmuramate--alanine ligase: murC (FPL17_15110).
  2-Carboxy-2,5-dihydro-5-oxofuran-2-acetate <=> 3-Carboxy-cis,cis-muconate (R03307, EC 5.5.1.2). Catalysed by 3-carboxy-cis,cis-muconate cycloisomerase: FPL17_02735.
  3-Carboxy-cis,cis-muconate <=> 3,4-Dihydroxybenzoate. 3,4-Dihydroxybenzoate + Oxygen <=> 3-Carboxy-cis,cis-muconate (R01631, EC 1.13.11.3). Catalysed by protocatechuate 3,4-dioxygenase, alpha subunit: pcaG (FPL17_02760); protocatechuate 3,4-dioxygenase, beta subunit: pcaH (FPL17_02755).
  2-Carboxy-2,5-dihydro-5-oxofuran-2-acetate <=> 2-Oxo-2,3-dihydrofuran-5-acetate. 2-Carboxy-2,5-dihydro-5-oxofuran-2-acetate <=> 2-Oxo-2,3-dihydrofuran-5-acetate + CO2 (R03470, EC 4.1.1.44). Catalysed by 4-carboxymuconolactone decarboxylase: pcaC (FPL17_02750), FPL17_11410.
  3'-AMP <=> Adenosine. 3'-AMP + H2O <=> Adenosine + Orthophosphate (R01562, EC 3.1.3.6). Catalysed by 5'/3'-nucleotidase: surE.
  3'-UMP <=> Uridine. 3'-UMP + H2O <=> Uridine + Orthophosphate (R01877, EC 3.1.3.6). Catalysed by 5'/3'-nucleotidase: surE.
  Carbamate <=> Carbamoyl phosphate. ATP + Carbamate <=> ADP + Carbamoyl phosphate (R01395, EC 6.3.5.5). Catalysed by carbamoyl-phosphate synthase large subunit: carB; carbamoyl-phosphate synthase small subunit: carA.
  L-Selenocysteine <=> L-Alanine + Hydrogen selenide. L-Selenocysteine + Reduced acceptor <=> Hydrogen selenide + L-Alanine + Acceptor (R03599, EC 4.4.1.16). Catalysed by cysteine desulfurase / selenocysteine lyase: FPL17_08680.
  Linoleate <=> Phosphatidylcholine. Phosphatidylcholine + H2O <=> 1-Acyl-sn-glycero-3-phosphocholine + Linoleate (R07064, EC 3.1.1.4). Catalysed by phospholipase A1/A2: FPL17_04535.
  Glutaminyl-tRNA <=> L-Glutamine. ATP + L-Glutamine + tRNA(Gln) <=> AMP + Diphosphate + Glutaminyl-tRNA (R03652, EC 6.1.1.18). Catalysed by glutaminyl-tRNA synthetase: FPL17_07635.
  Aminoacetone <=> Methylglyoxal. Aminoacetone + H2O + Oxygen <=> Methylglyoxal + Ammonia + Hydrogen peroxide (R02529, EC 1.4.3.21, 1.4.3.4). Catalysed by monoamine oxidase: FPL17_05220; primary-amine oxidase: tynA.
  Phylloquinone <=> Phylloquinol. Phylloquinone + NADH + H+ <=> Phylloquinol + NAD+ (R03816, EC 1.6.5.2). Catalysed by NAD(P)H dehydrogenase (quinone): FPL17_05505, FPL17_07655; NAD(P)H dehydrogenase (quinone): FPL17_10000, FPL17_13280, wrbA, FPL17_18740.
  Glutaminyl-tRNA <=> L-Glutamyl-tRNA(Gln). Glutaminyl-tRNA + L-Glutamate + Orthophosphate + ADP <=> L-Glutamyl-tRNA(Gln) + L-Glutamine + ATP + H2O (R03905, EC 6.3.5.7). Catalysed by aspartyl-tRNA(Asn)/glutamyl-tRNA(Gln) amidotransferase subunit A: gatA (FPL17_18320); aspartyl-tRNA(Asn)/glutamyl-tRNA(Gln) amidotransferase subunit B: gatB (FPL17_18315); aspartyl-tRNA(Asn)/glutamyl-tRNA(Gln) amidotransferase subunit C: gatC (FPL17_18325).
  3'-CMP <=> Cytidine. 3'-CMP + H2O <=> Cytidine + Orthophosphate (R02370, EC 3.1.3.6). Catalysed by 5'/3'-nucleotidase: surE.
  3-Hydroxyisovaleryl-CoA <=> 3-Methylcrotonyl-CoA. 3-Hydroxyisovaleryl-CoA <=> 3-Methylcrotonyl-CoA + H2O (R04137, EC 4.2.1.17). Catalysed by enoyl-CoA hydratase: FPL17_05960, FPL17_13720; 3-hydroxyacyl-CoA dehydrogenase / enoyl-CoA hydratase / 3-hydroxybutyryl-CoA epimerase / enoyl-CoA isomerase: fadB.
  (2S,3S)-3-Hydroxy-2-methylbutanoyl-CoA <=> 2-Methylacetoacetyl-CoA. (2S,3S)-3-Hydroxy-2-methylbutanoyl-CoA + NAD+ <=> 2-Methylacetoacetyl-CoA + NADH + H+ (R04203, EC 1.1.1.35). Catalysed by 3-hydroxyacyl-CoA dehydrogenase / enoyl-CoA hydratase / 3-hydroxybutyryl-CoA epimerase / enoyl-CoA isomerase: fadB.
  (2S,3S)-3-Hydroxy-2-methylbutanoyl-CoA <=> 2-Methylbut-2-enoyl-CoA. (2S,3S)-3-Hydroxy-2-methylbutanoyl-CoA <=> 2-Methylbut-2-enoyl-CoA + H2O (R04204, EC 4.2.1.17). Catalysed by enoyl-CoA hydratase: FPL17_05960, FPL17_13720; 3-hydroxyacyl-CoA dehydrogenase / enoyl-CoA hydratase / 3-hydroxybutyryl-CoA epimerase / enoyl-CoA isomerase: fadB.
  2-Methylbut-2-enoyl-CoA <=> (S)-2-Methylbutanoyl-CoA. (S)-2-Methylbutanoyl-CoA + Acceptor <=> 2-Methylbut-2-enoyl-CoA + Reduced acceptor (R03172, EC 1.3.8.1, 1.3.8.7). Catalysed by butyryl-CoA dehydrogenase: FPL17_13725; acyl-CoA dehydrogenase: FPL17_06015, FPL17_14290, FPL17_17070.
  O-1-Alk-1-enyl-2-acyl-sn-glycero-3-phosphoethanolamine <=> 1-Alkenyl-2-acylglycerol. O-1-Alk-1-enyl-2-acyl-sn-glycero-3-phosphoethanolamine + H2O <=> 1-Alkenyl-2-acylglycerol + Ethanolamine phosphate (R07381, EC 3.1.4.3). Catalysed by phospholipase C: FPL17_05540, FPL17_14015.
  3-(3-Hydroxyphenyl)propanoic acid <=> 3-(2,3-Dihydroxyphenyl)propanoate. 3-(3-Hydroxyphenyl)propanoic acid + Oxygen + NADH + H+ <=> 3-(2,3-Dihydroxyphenyl)propanoate + H2O + NAD+ (R06786, EC 1.14.13.127). Catalysed by 3-(3-hydroxy-phenyl)propionate hydroxylase: FPL17_05430.
  Phenylpropanoate <=> cis-3-(Carboxy-ethyl)-3,5-cyclo-hexadiene-1,2-diol. Phenylpropanoate + Oxygen + NADH + H+ <=> cis-3-(Carboxy-ethyl)-3,5-cyclo-hexadiene-1,2-diol + NAD+ (R06782, EC 1.14.12.19). Catalysed by 3-phenylpropionate/trans-cinnamate dioxygenase ferredoxin reductase component: FPL17_02560.
  5-Hydroxykynurenamine <=> 4,6-Dihydroxyquinoline. 5-Hydroxykynurenamine + H2O + Oxygen <=> 4,6-Dihydroxyquinoline + Ammonia + Hydrogen peroxide + H2O (R04908, EC 1.4.3.4). Catalysed by monoamine oxidase: FPL17_05220.
  L-Selenocystathionine <=> Selenohomocysteine. L-Selenocystathionine + H2O <=> Selenohomocysteine + Ammonia + Pyruvate (R04941, EC 4.4.1.13). Catalysed by cysteine-S-conjugate beta-lyase: FPL17_16440.
  Selenohomocysteine <=> L-Selenomethionine. Selenohomocysteine + 5-Methyltetrahydropteroyltri-L-glutamate <=> L-Selenomethionine + Tetrahydropteroyltri-L-glutamate (R09365, EC 2.1.1.13, 2.1.1.14). Catalysed by 5-methyltetrahydrofolate--homocysteine methyltransferase: metH; 5-methyltetrahydropteroyltriglutamate--homocysteine methyltransferase: FPL17_10725.
  L-Selenomethionine <=> Selenomethionyl-tRNA(Met). ATP + L-Selenomethionine + tRNA(Met) <=> AMP + Diphosphate + Selenomethionyl-tRNA(Met) (R04773, EC 6.1.1.10). Catalysed by methionyl-tRNA synthetase: metG (FPL17_10490).
  Guanosine 3'-phosphate <=> Guanosine. Guanosine 3'-phosphate + H2O <=> Guanosine + Orthophosphate (R02148, EC 3.1.3.6). Catalysed by 5'/3'-nucleotidase: surE.
  trans-3-Chloroallyl aldehyde <=> trans-3-Chloro-2-propene-1-ol. trans-3-Chloro-2-propene-1-ol + NAD+ <=> trans-3-Chloroallyl aldehyde + NADH + H+ (R05233, EC 1.1.1.1). Catalysed by alcohol dehydrogenase: FPL17_06590, FPL17_18750; S-(hydroxymethyl)glutathione dehydrogenase / alcohol dehydrogenase: FPL17_04755.
  cis-3-Chloroallyl aldehyde <=> cis-3-Chloro-2-propene-1-ol. cis-3-Chloro-2-propene-1-ol + NAD+ <=> cis-3-Chloroallyl aldehyde + NADH + H+ (R05234, EC 1.1.1.1). Catalysed by alcohol dehydrogenase: FPL17_06590, FPL17_18750; S-(hydroxymethyl)glutathione dehydrogenase / alcohol dehydrogenase: FPL17_04755.
  Chloroacetic acid <=> Glycolate. Chloroacetic acid + H2O <=> Glycolate + Hydrochloric acid (R05287, EC 3.8.1.2). Catalysed by 2-haloacid dehalogenase: FPL17_05115.
  cis-2-Chloro-4-carboxymethylenebut-2-en-1,4-olide <=> 2-Chloromaleylacetate. cis-2-Chloro-4-carboxymethylenebut-2-en-1,4-olide + H2O <=> 2-Chloromaleylacetate (R05511, EC 3.1.1.45). Catalysed by carboxymethylenebutenolidase: FPL17_07550.
  (R,R)-Tartaric acid <=> 2-Hydroxy-3-oxosuccinate. (R,R)-Tartaric acid + NAD+ <=> 2-Hydroxy-3-oxosuccinate + NADH + H+ (R06180, EC 1.1.1.93). Catalysed by tartrate dehydrogenase/decarboxylase / D-malate dehydrogenase: FPL17_02675.
  1-(1-Alkenyl)-sn-glycero-3-phosphoethanolamine <=> O-1-Alk-1-enyl-2-acyl-sn-glycero-3-phosphoethanolamine. O-1-Alk-1-enyl-2-acyl-sn-glycero-3-phosphoethanolamine + H2O <=> 1-(1-Alkenyl)-sn-glycero-3-phosphoethanolamine + Carboxylate (R07379, EC 3.1.1.4). Catalysed by phospholipase A1/A2: FPL17_04535.
  2-Fluorobenzoate <=> 2-Fluorocyclohexadiene-cis,cis-1,2-diol-1-carboxylate. 2-Fluorobenzoate + NADH + H+ + Oxygen <=> 2-Fluorocyclohexadiene-cis,cis-1,2-diol-1-carboxylate + NAD+ (R08100, EC 1.14.12.10). Catalysed by benzoate/toluate 1,2-dioxygenase subunit alpha: benA; benzoate/toluate 1,2-dioxygenase subunit beta: benB; benzoate/toluate 1,2-dioxygenase reductase component: FPL17_10300.
  3-Fluorobenzoate <=> 5-Fluorocyclohexadiene-cis,cis-1,2-diol-1-carboxylate. 3-Fluorobenzoate + NADH + H+ + Oxygen <=> 5-Fluorocyclohexadiene-cis,cis-1,2-diol-1-carboxylate + NAD+ (R08109, EC 1.14.12.10). Catalysed by benzoate/toluate 1,2-dioxygenase subunit alpha: benA; benzoate/toluate 1,2-dioxygenase subunit beta: benB; benzoate/toluate 1,2-dioxygenase reductase component: FPL17_10300.
  5-Fluorocyclohexadiene-cis,cis-1,2-diol-1-carboxylate <=> 4-Fluorocatechol. 5-Fluorocyclohexadiene-cis,cis-1,2-diol-1-carboxylate + NAD+ <=> 4-Fluorocatechol + NADH + CO2 + H+ (R08112, EC 1.3.1.25). Catalysed by dihydroxycyclohexadiene carboxylate dehydrogenase: FPL17_10305.
  4-Fluorocatechol <=> 3-Fluoro-cis,cis-muconate. 4-Fluorocatechol + Oxygen <=> 3-Fluoro-cis,cis-muconate (R08115, EC 1.13.11.1). Catalysed by catechol 1,2-dioxygenase: catA.
  3-Fluoro-cis,cis-muconate <=> 4-Fluoromuconolactone (R08116, EC 5.5.1.1). Catalysed by muconate cycloisomerase: FPL17_09045.
  4-Fluoromuconolactone <=> 2-Maleylacetate. 4-Fluoromuconolactone + H2O <=> 2-Maleylacetate + Hydrofluoric acid (R08121, EC 3.1.1.45). Catalysed by carboxymethylenebutenolidase: FPL17_07550.
  4-Fluorobenzoate <=> 4-Fluorocyclohexadiene-cis,cis-1,2-diol-1-carboxylate. 4-Fluorobenzoate + NADH + H+ + Oxygen <=> 4-Fluorocyclohexadiene-cis,cis-1,2-diol-1-carboxylate + NAD+ (R08110, EC 1.14.12.10). Catalysed by benzoate/toluate 1,2-dioxygenase subunit alpha: benA; benzoate/toluate 1,2-dioxygenase subunit beta: benB; benzoate/toluate 1,2-dioxygenase reductase component: FPL17_10300.
  4-Fluorocyclohexadiene-cis,cis-1,2-diol-1-carboxylate <=> 4-Fluorocatechol. 4-Fluorocyclohexadiene-cis,cis-1,2-diol-1-carboxylate + NAD+ <=> 4-Fluorocatechol + NADH + CO2 + H+ (R08113, EC 1.3.1.25). Catalysed by dihydroxycyclohexadiene carboxylate dehydrogenase: FPL17_10305.
  FADH2 <=> FAD. FADH2 + NAD+ <=> FAD + NADH + H+ (R09748, EC 1.5.1.36). Catalysed by 4-hydroxyphenylacetate 3-hydroxylase, reductase component: FPL17_09120.
  Reduced riboflavin <=> Riboflavin. Reduced riboflavin + NAD+ <=> Riboflavin + NADH + H+ (R09750, EC 1.5.1.36). Catalysed by 4-hydroxyphenylacetate 3-hydroxylase, reductase component: FPL17_09120.
  (S)-2-Aminobutanoate <=> 2-Oxobutanoate. (S)-2-Aminobutanoate + 2-Oxoglutarate <=> 2-Oxobutanoate + L-Glutamate (R10991, EC 2.6.1.42). Catalysed by branched-chain amino acid aminotransferase: FPL17_17590.
  (S)-2-Aminobutanoate <=> gamma-L-Glutamyl-L-2-aminobutyrate. ATP + L-Glutamate + (S)-2-Aminobutanoate <=> ADP + Orthophosphate + gamma-L-Glutamyl-L-2-aminobutyrate (R10993, EC 6.3.2.2). Catalysed by glutamate---cysteine ligase: FPL17_14895.
  gamma-L-Glutamyl-L-2-aminobutyrate <=> Ophthalmate. ATP + gamma-L-Glutamyl-L-2-aminobutyrate + Glycine <=> ADP + Orthophosphate + Ophthalmate (R10994, EC 6.3.2.3). Catalysed by glutathione synthase: gshB.
  H. pylori KDO2-lipid IVA <=> Stearoyl-KDO2-lipid IVA. Octadecanoyl-[acyl-carrier protein] + H. pylori KDO2-lipid IVA <=> Stearoyl-KDO2-lipid IVA + Acyl-carrier protein (R12193, EC 2.3.1.-). Catalysed by Kdo2-lipid IVA lauroyltransferase/acyltransferase: FPL17_05155, FPL17_08400, FPL17_11995, FPL17_17655.
  Acyl-[acyl-carrier protein] + Malonyl-[acyl-carrier protein] <=> 3-Oxoacyl-[acyl-carrier protein] + CO2 + Acyl-carrier protein (R02768, EC 2.3.1.41). Catalysed by 3-oxoacyl-[acyl-carrier-protein] synthase I: FPL17_09940.

Other genes on the map:
  cydX (FPL17_04490): cytochrome bd-I oxidase subunit CydX [K00424; EC 7.1.1.7]
  FPL17_04960: acyl-CoA desaturase [K00507; EC 1.14.19.1]
  FPL17_17755: acyl-CoA desaturase [K00507; EC 1.14.19.1]
  atpB (FPL17_13500): F0F1 ATP synthase subunit A [K02108]
  FPL17_13490: F0F1 ATP synthase subunit B [K02109]
  atpE (FPL17_13495): F0F1 ATP synthase subunit C [K02110]
  FPL17_13480: F0F1 ATP synthase subunit alpha [K02111; EC 7.1.2.2, 7.2.2.1]
  atpD (FPL17_13470): F0F1 ATP synthase subunit beta [K02112; EC 7.1.2.2, 7.2.2.1]
  FPL17_13485: F0F1 ATP synthase subunit delta [K02113]
  FPL17_13465: F0F1 ATP synthase subunit epsilon [K02114]
  atpG (FPL17_13475): F0F1 ATP synthase subunit gamma [K02115]
  cyoC (FPL17_07750): cytochrome o ubiquinol oxidase subunit III [K02299]
  FPL17_07755: cytochrome o ubiquinol oxidase subunit IV [K02300]
  ftsI (FPL17_15835): penicillin-binding protein PBP3 [K03587; EC 3.4.16.4]
  mtgA (FPL17_00530): monofunctional biosynthetic peptidoglycan transglycosylase [K03814; EC 2.4.99.28]
  FPL17_00590: NAD(P)/FAD-dependent oxidoreductase [K03885; EC 1.6.5.9]
  mrcB (FPL17_03965): penicillin-binding protein 1B [K05365; EC 2.4.99.28, 3.4.16.4]
  ponA (FPL17_15860): penicillin-binding protein PBP1a [K05366; EC 2.4.99.28, 3.4.16.4]
  mrdA (FPL17_00870): penicillin-binding protein 2 [K05515; EC 3.4.16.4]
  FPL17_00595: D-alanyl-D-alanine carboxypeptidase PBP6B [K07258; EC 3.4.16.4]
  dacC (FPL17_01945): D-alanyl-D-alanine carboxypeptidase PBP5/6 [K07258; EC 3.4.16.4]
  FPL17_14030: iron-sulfur cluster-binding domain-containing protein [K22770]

Modules complete in this genome:
  Valine/isoleucine biosynthesis, pyruvate => valine / 2-oxobutanoate => isoleucine (M00019)
  Serine biosynthesis, glycerate-3P => serine (M00020)
  Cysteine biosynthesis, serine => cysteine (M00021)
  Shikimate pathway, phosphoenolpyruvate + erythrose-4P => chorismate (M00022)
  Tryptophan biosynthesis, chorismate => tryptophan (M00023)
  Phenylalanine biosynthesis, chorismate => phenylpyruvate => phenylalanine (M00024)
  Tetrahydrofolate biosynthesis, GTP => THF (M00126)
  Histidine biosynthesis, PRPP => histidine (M00026)
  Ornithine biosynthesis, glutamate => ornithine (M00028)
  Adenine ribonucleotide biosynthesis, IMP => ADP,ATP (M00049)
  Guanine ribonucleotide biosynthesis, IMP => GDP,GTP (M00050)
  Pyrimidine ribonucleotide biosynthesis, UMP => UDP/UTP,CDP/CTP (M00052)
  Deoxyribonucleotide biosynthesis, ADP/GDP/CDP/UDP => dATP/dGTP/dCTP/dUTP (M00053)
  Tyrosine biosynthesis, chorismate => arogenate => tyrosine (M00040)
  beta-Oxidation, acyl-CoA synthesis (M00086)
  CMP-KDO biosynthesis, ribulose-5P => CMP-KDO (M00063)
  Cytochrome bd ubiquinol oxidase (M00153)
  Histidine degradation, histidine => N-formiminoglutamate => glutamate (M00045)
  NADH:quinone oxidoreductase, prokaryotes (M00144)
  Succinate dehydrogenase, prokaryotes (M00149)
  Citrate cycle, first carbon oxidation, oxaloacetate => 2-oxoglutarate (M00010)
  Citrate cycle, second carbon oxidation, 2-oxoglutarate => oxaloacetate (M00011)
  Glyoxylate cycle (M00012)
  Gluconeogenesis, oxaloacetate => fructose-6P (M00003)
  PRPP biosynthesis, ribose-5P => PRPP (M00005)
  Glutathione biosynthesis, glutamate => glutathione (M00118)
  Pantothenate biosynthesis, valine/L-aspartate => pantothenate (M00119)
  Pentose phosphate pathway, non-oxidative phase, fructose-6P => ribose-5P (M00007)
  Citrate cycle (TCA cycle, Krebs cycle) (M00009)
  Proline biosynthesis, glutamate => proline (M00015)
  Lysine biosynthesis, succinyl-DAP pathway, aspartate => lysine (M00016)
  Threonine biosynthesis, aspartate => homoserine => threonine (M00018)
  Coenzyme A biosynthesis, pantothenate => CoA (M00120)
  Heme biosynthesis, plants and bacteria, glutamate => heme (M00121)
  Biotin biosynthesis, pimeloyl-ACP/CoA => biotin (M00123)
  Betaine biosynthesis, choline => betaine (M00555)
  Cytochrome o ubiquinol oxidase (M00417)
  Benzoate degradation, benzoate => catechol / methylbenzoate => methylcatechol (M00551)
  Anthranilate degradation, anthranilate => catechol (M00637)
  Catechol ortho-cleavage, catechol => 3-oxoadipate (M00568)
  Isoleucine biosynthesis, threonine => 2-oxobutanoate => isoleucine (M00570)
  Pimeloyl-ACP biosynthesis, BioC-BioH pathway, malonyl-ACP => pimeloyl-ACP (M00572)
  F-type ATPase, prokaryotes and chloroplasts (M00157)
  Phosphate acetyltransferase-acetate kinase pathway, acetyl-CoA => acetate (M00579)
  Leucine biosynthesis, 2-oxoisovalerate => 2-oxoisocaproate (M00432)
  Fatty acid biosynthesis, elongation (M00083)
  CAM (Crassulacean acid metabolism), dark (M00168)
  Pyruvate oxidation, pyruvate => acetyl-CoA (M00307)
  beta-Oxidation (M00087)
  Phosphatidylethanolamine (PE) biosynthesis, PA => PS => PE (M00093)
  Arginine biosynthesis, ornithine => arginine (M00844)
  Siroheme biosynthesis, glutamyl-tRNA => siroheme (M00846)
  Arginine succinyltransferase pathway, arginine => glutamate (M00879)
  Lipoic acid biosynthesis, plants and bacteria, octanoyl-ACP => dihydrolipoyl-E2/H (M00881)
  Pyrimidine deoxyribonucleotide biosynthesis, UDP => dTTP (M00938)
  Proline degradation, proline => glutamate (M00970)
  UDP-GlcNAc biosynthesis, prokaryotes, Fru-6P => UDP-GlcNAc (M00909)
  Thiamine salvage pathway, HMP/HET => TMP (M00899)
  UDP-MurNAc biosynthesis, Fru-6P => UDP-MurNAc (M00995)
  PreQ1 biosynthesis, GTP => 7-Aminomethyl-7-deazaguanine (M00988)
  UDP-GlcA/GalA biosynthesis, UDP-Glc => UDP-GlcA => UDP-GalA (M00999)
  UDP-ManNAc3NAcA biosynthesis, UDP-GlcNAc => UDP-ManNAc3NAcA (M01035)
  UDP-MurNAc biosynthesis, anhMurNAc => UDP-MurNAc (M00996)
  Methylcitrate cycle (M00982)
